Ubiquinone and other terpenoid-quinone biosynthesis in Succinatimonas sp. CAG:777
Subsystem of 1262974.0 (lanl/friendlyNets), a genome-scale metabolic model of Succinatimonas sp. CAG:777. It holds 11 reactions and 6 genes.
The model file names no subsystems; reactions are grouped by the subsystem or pathway that their identifiers have in BiGG, VMH, KEGG or MetaCyc, so a group may be only a fragment of its pathway.

1. L-Tyrosine:2-oxoglutarate aminotransferase (rxn00527_c0), EC 2.6.1.1, 2.6.1.5, 2.6.1.57
   2-Oxoglutarate + L-Tyrosine <=> L-Glutamate + p-hydroxyphenylpyruvate  (cytosol)
   Genes: (CCX93195.1 and CCX93674.1) or CCX90345.1 or CCX92385.1 or CCX91099.1 or CCX90820.1

2. chorismate pyruvate-lyase (4-hydroxybenzoate-forming) (rxn00966_c0), EC 4.1.3.40
   Chorismate => 4-Hydroxybenzoate + Pyruvate  (cytosol)

3. all-trans-octaprenyl-diphosphate:4-hydroxybenzoate 3-octaprenyltransferase (rxn03893_c0), EC 2.5.1.-, 2.5.1.39
   4-Hydroxybenzoate + Farnesylfarnesylgeraniol => 3-Octaprenyl-4-hydroxybenzoate + PPi + H+  (cytosol)

4. Chorismate hydroxymutase (rxn01258_c0), EC 5.4.4.2, 5.4.99.6
   Chorismate => Isochorismate  (cytosol)

5. 2-succinyl-5-enolpyruvyl-6-hydroxy-3-cyclohexene-1-carboxylate synthase (rxn11702_c0), EC 2.2.1.9
   Isochorismate + 2-Oxoglutarate + H+ => CO2 + 2-Succinyl-5-enolpyruvyl-6-hydroxy-3-cyclohexene-1-carboxylate  (cytosol)

6. 2-succinyl-6-hydroxy-2,4-cyclohexadiene-1-carboxylate synthase (rxn11703_c0), EC 4.2.99.20
   2-Succinyl-5-enolpyruvyl-6-hydroxy-3-cyclohexene-1-carboxylate => SHCHC + Pyruvate  (cytosol)

7. (1R,6R)-6-hydroxy-2-succinylcyclohexa-2,4-diene-1-carboxylate hydrolyase (2-succinylbenzoate-forming) (rxn02832_c0), EC 4.2.1.113
   SHCHC => H2O + Succinylbenzoate  (cytosol)

8. O-Succinylbenzoate:CoA ligase (AMP-forming) (rxn02831_c0), EC 6.2.1.26
   Succinylbenzoate + ATP + CoA => PPi + AMP + H+ + Succinylbenzoyl-CoA  (cytosol)

9. rxn03396 (rxn03396_c0), EC 1.14.13.-
   2-Octaprenyl-6-methoxyphenol + NADPH + O2 => H2O + NADP + H+ + 2-Octaprenyl-6-methoxy-1,4-benzoquinone  (cytosol)

10. rxn03397_c0, EC 2.1.1.201
   2-Octaprenyl-6-methoxy-1,4-benzoquinone + S-Adenosyl-L-methionine => S-Adenosyl-homocysteine + 2-Octaprenyl-3-methyl-6-methoxy-1,4-benzoquinone + H+  (cytosol)

11. 2-Octaprenyl-3-methyl-6-methoxy-1,4-benzoquinone ,NADPH2:oxygen oxidoreductase (rxn04139_c0), EC 1.14.13.-
   NADPH + O2 + H+ + 2-Octaprenyl-3-methyl-6-methoxy-1,4-benzoquinone => 2-Octaprenyl-3-methyl-5-hydroxy-6-methoxy-1,4-benzoquinone + H2O + NADP  (cytosol)